One subsystem of Path2Models BMID000000140307, a genome-scale metabolic model of Streptococcus pneumoniae (strain ATCC BAA-255 / R6): 8 reactions and 9 genes.
The model assigns no subsystems; reactions are grouped by the KEGG pathway of their KEGG reaction, so a group may be only a fragment of its pathway. Arrows are two-way because the pipeline did not curate directions.

- (6R)-5,10-methylenetetrahydrofolate + H2O + glycine <-> L-serine + (6S)-5,6,7,8-tetrahydrofolate in the intracellular. 5,10-Methylenetetrahydrofolate:glycine hydroxymethyltransferase (EC 2.1.2.1), encoded by spr0928 or MetaCyc_GJC8_940_MONOMER. KEGG R00945.
- H2O + linamarin <-> beta-D-glucose + 2-hydroxy-2-methylpropanenitrile in the intracellular. RXN-5341.c (EC 3.2.1.21), encoded by spr1833 or MetaCyc_GJC8_251_MONOMER or MetaCyc_GJC8_1884_MONOMER. KEGG R10040.
- beta-D-glucose + (2R)-2-hydroxy-2-methylbutanenitrile <-> lotaustralin + H2O in the intracellular. RXN-9674.c (EC 3.2.1.21), encoded by spr1833 or MetaCyc_GJC8_251_MONOMER or MetaCyc_GJC8_1884_MONOMER. KEGG R10039.
- H2O + dhurrin <-> beta-D-glucose + (S)-4-hydroxymandelonitrile in the intracellular. RXN-9588.c (EC 3.2.1.-, 3.2.1.21), encoded by spr1833. KEGG R10035.
- H2O + (R)-amygdalin <-> (R)-prunasin + D-glucopyranose in the intracellular. amygdalin beta-glucosidase (EC 3.2.1.117, 3.2.1.21), encoded by spr1833. KEGG R02985.
- H2O + (R)-prunasin <-> mandelonitrile + D-glucopyranose in the intracellular. (R)-Prunasin beta-D-glucohydrolase (EC 3.2.1.118, 3.2.1.21), encoded by spr1833. KEGG R02558.
- H(+) + diphosphate(3-) + AMP + L-asparagine zwitterion <-> NH4(+) + ATP + L-aspartate(1-) in the intracellular. L-aspartate:ammonia ligase (AMP-forming) (EC 6.3.1.1, 6.3.5.4), encoded by spr1785 or spr1812 or MetaCyc_GJC8_1822_MONOMER. KEGG R00483.
- NH4(+) + L-aspartate(1-) <-> L-asparagine zwitterion + H2O in the intracellular. L-Asparagine amidohydrolase (EC 3.5.1.1, 3.5.1.38, 3.5.5.4), encoded by spr1812 or spr1785 or MetaCyc_GJC8_1849_MONOMER. KEGG R00485.

Genes: spr1785, spr1812, MetaCyc_GJC8_1822_MONOMER, MetaCyc_GJC8_1849_MONOMER, spr0928, MetaCyc_GJC8_940_MONOMER, spr1833, MetaCyc_GJC8_251_MONOMER, MetaCyc_GJC8_1884_MONOMER

Subsystem: Cyanoamino acid metabolism